Pathway: Biosynthesis of cofactors - Brucella suis 1330 (part 1 of 2)
KEGG pathway bsi01240
Organism: Brucella suis 1330 (Prokaryotes > Bacteria > Alphaproteobacteria > Brucella)
Projected from a reference pathway through KEGG orthologs, so not all of it need apply to this organism.
Class: Pathway map

[Tetrahydrofolate biosynthesis, GTP => THF (module M00126, complete in this genome)]
(1) GTP => Formamidopyrimidine nucleoside triphosphate. GTP + H2O <=> Formamidopyrimidine nucleoside triphosphate (R00428, EC 3.5.4.16). Catalysed by GTP cyclohydrolase IA: folE (BS1330_I1071).
(2) Formamidopyrimidine nucleoside triphosphate => 2,5-Diaminopyrimidine nucleoside triphosphate. Formamidopyrimidine nucleoside triphosphate + H2O <=> 2,5-Diaminopyrimidine nucleoside triphosphate + Formate (R05046, EC 3.5.4.16). Catalysed by GTP cyclohydrolase IA: folE.
(3) 2,5-Diaminopyrimidine nucleoside triphosphate <=> 2,5-Diamino-6-(5'-triphosphoryl-3',4'-trihydroxy-2'-oxopentyl)-amino-4-oxopyrimidine (R05048, EC 3.5.4.16). Catalysed by GTP cyclohydrolase IA: folE.
(4) 2,5-Diamino-6-(5'-triphosphoryl-3',4'-trihydroxy-2'-oxopentyl)-amino-4-oxopyrimidine => 7,8-Dihydroneopterin 3'-triphosphate. 7,8-Dihydroneopterin 3'-triphosphate + H2O <=> 2,5-Diamino-6-(5'-triphosphoryl-3',4'-trihydroxy-2'-oxopentyl)-amino-4-oxopyrimidine (R04639, EC 3.5.4.16). Catalysed by GTP cyclohydrolase IA: folE.
(5) 7,8-Dihydroneopterin 3'-triphosphate => Dihydroneopterin phosphate. Reaction R04638. No gene is listed for this step.
(6) Dihydroneopterin phosphate => 7,8-Dihydroneopterin. Reaction R04621. No gene is listed for this step.
* Alternative to steps 5-6: 7,8-Dihydroneopterin 3'-triphosphate => 7,8-Dihydroneopterin. 7,8-Dihydroneopterin 3'-triphosphate + 3 H2O <=> 7,8-Dihydroneopterin + 3 Orthophosphate (R04620, EC 3.1.3.1). Catalysed by alkaline phosphatase: phoA (BS1330_I1196).
(7) 7,8-Dihydroneopterin => 6-(Hydroxymethyl)-7,8-dihydropterin. 7,8-Dihydroneopterin <=> Glycolaldehyde + 6-(Hydroxymethyl)-7,8-dihydropterin (R03504, EC 4.1.2.25). Catalysed by 7,8-dihydroneopterin aldolase/epimerase/oxygenase: folB (BS1330_I1026).
(8) 6-(Hydroxymethyl)-7,8-dihydropterin => 6-Hydroxymethyl-7,8-dihydropterin diphosphate. ATP + 6-(Hydroxymethyl)-7,8-dihydropterin <=> AMP + 6-Hydroxymethyl-7,8-dihydropterin diphosphate (R03503, EC 2.7.6.3). Catalysed by 2-amino-4-hydroxy-6-hydroxymethyldihydropteridine diphosphokinase: folK (BS1330_I1027).
(9) From the product of step 7: 6-(Hydroxymethyl)-7,8-dihydropterin => Dihydropteroate. 6-(Hydroxymethyl)-7,8-dihydropterin + 4-Aminobenzoate <=> Dihydropteroate + H2O (R03066, EC 2.5.1.15). Catalysed by dihydropteroate synthase: folP (BS1330_I1025).
(10) From the product of step 8: 6-Hydroxymethyl-7,8-dihydropterin diphosphate => Dihydropteroate. 6-Hydroxymethyl-7,8-dihydropterin diphosphate + 4-Aminobenzoate <=> Diphosphate + Dihydropteroate (R03067, EC 2.5.1.15). Catalysed by dihydropteroate synthase: folP.
(11) Dihydropteroate => Dihydrofolate. ATP + Dihydropteroate + L-Glutamate <=> ADP + Orthophosphate + Dihydrofolate (R02237, EC 6.3.2.12, 6.3.2.17). Catalysed by dihydrofolate synthase / folylpolyglutamate synthase: folC (BS1330_I2100).
(12) Dihydrofolate <=> Tetrahydrofolate. Tetrahydrofolate + NAD+ <=> Dihydrofolate + NADH + H+ (R00936, EC 1.5.1.3). Catalysed by dihydrofolate reductase: folA (BS1330_I1392). Alternatively: Tetrahydrofolate + NADP+ <=> Dihydrofolate + NADPH + H+ (R00939, EC 1.5.1.3). Catalysed by dihydrofolate reductase: folA.

[Pyrimidine ribonucleotide biosynthesis, UMP => UDP/UTP,CDP/CTP (module M00052, complete in this genome)]
(1) UMP <=> UDP. ATP + UMP <=> ADP + UDP (R00158, EC 2.7.4.22). Catalysed by uridylate kinase: pyrH (BS1330_I1156).
(2) UDP <=> UTP. ATP + UDP <=> ADP + UTP (R00156, EC 2.7.4.6). Catalysed by nucleoside-diphosphate kinase: ndk (BS1330_I0690).
(3) UTP => CTP. ATP + UTP + Ammonia <=> ADP + Orthophosphate + CTP (R00571, EC 6.3.4.2). Catalysed by CTP synthase: pyrG (BS1330_I1130). Alternatively: ATP + UTP + L-Glutamine + H2O <=> ADP + Orthophosphate + CTP + L-Glutamate (R00573, EC 6.3.4.2). Catalysed by CTP synthase: pyrG.
(4) CTP <=> CDP. ATP + CDP <=> ADP + CTP (R00570, EC 2.7.4.6). Catalysed by nucleoside-diphosphate kinase: ndk.

[Coenzyme A biosynthesis, pantothenate => CoA (module M00120, complete in this genome)]
(1) Pantothenate => D-4'-Phosphopantothenate. ATP + Pantothenate <=> ADP + D-4'-Phosphopantothenate (R03018, EC 2.7.1.33). Catalysed by type I pantothenate kinase: coaA (BS1330_I2081).
(2) D-4'-Phosphopantothenate => (R)-4'-Phosphopantothenoyl-L-cysteine. CTP + D-4'-Phosphopantothenate + L-Cysteine <=> CMP + Diphosphate + (R)-4'-Phosphopantothenoyl-L-cysteine (R04231, EC 6.3.2.5). Catalysed by phosphopantothenoylcysteine decarboxylase / phosphopantothenate---cysteine ligase: coaBC (BS1330_II1056).
(3) (R)-4'-Phosphopantothenoyl-L-cysteine => Pantetheine 4'-phosphate. (R)-4'-Phosphopantothenoyl-L-cysteine <=> Pantetheine 4'-phosphate + CO2 (R03269, EC 4.1.1.36). Catalysed by phosphopantothenoylcysteine decarboxylase / phosphopantothenate---cysteine ligase: coaBC.
(4) Pantetheine 4'-phosphate => Dephospho-CoA. ATP + Pantetheine 4'-phosphate <=> Diphosphate + Dephospho-CoA (R03035, EC 2.7.7.3). Catalysed by pantetheine-phosphate adenylyltransferase: coaD (BS1330_I1091).
(5) Dephospho-CoA => CoA. ATP + Dephospho-CoA <=> ADP + CoA (R00130, EC 2.7.1.24). Catalysed by dephospho-CoA kinase: coaE (BS1330_I2064).

[Biotin biosynthesis, pimeloyl-ACP/CoA => biotin (module M00123, complete in this genome)]
(1) Pimeloyl-[acyl-carrier protein] => 8-Amino-7-oxononanoate. Pimeloyl-[acyl-carrier protein] + L-Alanine <=> 8-Amino-7-oxononanoate + Acyl-carrier protein + CO2 (R10124, EC 2.3.1.47). Catalysed by 8-amino-7-oxononanoate synthase: bioF (BS1330_II0487).
(2) New starting compound: Pimeloyl-CoA => 8-Amino-7-oxononanoate. Pimeloyl-CoA + L-Alanine <=> 8-Amino-7-oxononanoate + CoA + CO2 (R03210, EC 2.3.1.47). Catalysed by 8-amino-7-oxononanoate synthase: bioF.
(3) 8-Amino-7-oxononanoate => 7,8-Diaminononanoate. S-Adenosyl-L-methionine + 8-Amino-7-oxononanoate <=> S-Adenosyl-4-methylthio-2-oxobutanoate + 7,8-Diaminononanoate (R03231, EC 2.6.1.62). Catalysed by adenosylmethionine---8-amino-7-oxononanoate aminotransferase: bioA (BS1330_II0485).
(4) 7,8-Diaminononanoate => Dethiobiotin. ATP + 7,8-Diaminononanoate + CO2 <=> ADP + Orthophosphate + Dethiobiotin (R03182, EC 6.3.3.3). Catalysed by dethiobiotin synthetase: bioD (BS1330_II0486).
(5) Dethiobiotin => Biotin. Dethiobiotin + Sulfur donor + 2 S-Adenosyl-L-methionine + 2 e- + 2 H+ <=> Biotin + 2 L-Methionine + 2 5'-Deoxyadenosine (R01078, EC 2.8.1.6). Catalysed by biotin synthase: bioB (BS1330_II0488).

[Molybdenum cofactor biosynthesis, GTP => molybdenum cofactor (module M00880, complete in this genome)]
(1) GTP => (8S)-3',8-Cyclo-7,8-dihydroguanosine 5'-triphosphate. GTP + S-Adenosyl-L-methionine + Reduced acceptor <=> (8S)-3',8-Cyclo-7,8-dihydroguanosine 5'-triphosphate + 5'-Deoxyadenosine + L-Methionine + Acceptor (R09394, EC 4.1.99.22). Catalysed by GTP 3',8-cyclase: moaA (BS1330_I0954).
(2) (8S)-3',8-Cyclo-7,8-dihydroguanosine 5'-triphosphate => Precursor Z. (8S)-3',8-Cyclo-7,8-dihydroguanosine 5'-triphosphate + H2O <=> Precursor Z + Diphosphate (R11372, EC 4.6.1.17). Catalysed by cyclic pyranopterin monophosphate synthase: moaC (BS1330_I1138).
(3) Precursor Z => Molybdopterin. Precursor Z + 2 Thiocarboxy-[sulfur-carrier protein] <=> Molybdopterin + 2 Sulfur-carrier protein (R09395, EC 2.8.1.12). Catalysed by molybdopterin synthase catalytic subunit: moaE (BS1330_I0692).
(4) Molybdopterin => Adenylated molybdopterin. ATP + Molybdopterin <=> Diphosphate + Adenylated molybdopterin (R09726, EC 2.7.7.75). Catalysed by molybdopterin adenylyltransferase: mogA (BS1330_II0492).
(5) Adenylated molybdopterin => Molybdoenzyme molybdenum cofactor. Adenylated molybdopterin + Molybdate <=> Molybdoenzyme molybdenum cofactor + AMP + H2O (R09735, EC 2.10.1.1). Catalysed by molybdopterin molybdotransferase: moeA (BS1330_I1139).

[Adenine ribonucleotide biosynthesis, IMP => ADP,ATP (module M00049, complete in this genome)]
(1) IMP => N6-(1,2-Dicarboxyethyl)-AMP. GTP + IMP + L-Aspartate <=> GDP + Orthophosphate + N6-(1,2-Dicarboxyethyl)-AMP (R01135, EC 6.3.4.4). Catalysed by adenylosuccinate synthase: purA (BS1330_I1677).
(2) N6-(1,2-Dicarboxyethyl)-AMP => AMP. N6-(1,2-Dicarboxyethyl)-AMP <=> Fumarate + AMP (R01083, EC 4.3.2.2). Catalysed by adenylosuccinate lyase: purB (BS1330_I0845).
(3) AMP => ADP. ATP + AMP <=> 2 ADP (R00127, EC 2.7.4.3). Catalysed by adenylate kinase: BS1330_I0720, adk (BS1330_I1208).
(4) ADP => ATP. ATP + NDP <=> ADP + Nucleoside triphosphate (R00331, EC 2.7.4.6). Catalysed by nucleoside-diphosphate kinase: ndk.

[Lipoic acid biosynthesis, plants and bacteria, octanoyl-ACP => dihydrolipoyl-E2/H (module M00881, complete in this genome)]
(1) Octanoyl-[acp] => [Lipoyl-carrier protein E2]-N6-octanoyl-L-lysine. Octanoyl-[acp] + Lipoyl-carrier protein E2 <=> [Lipoyl-carrier protein E2]-N6-octanoyl-L-lysine + Acyl-carrier protein (R12427, EC 2.3.1.181). Catalysed by lipoyl(octanoyl) transferase: lipB (BS1330_II0584).
(2) [Lipoyl-carrier protein E2]-N6-octanoyl-L-lysine => Enzyme N6-(dihydrolipoyl)lysine. [Lipoyl-carrier protein E2]-N6-octanoyl-L-lysine + [Fe-S] cluster scaffold protein carrying a [4Fe-4S]2+ cluster + 2 S-Adenosyl-L-methionine + 2 Reduced [2Fe-2S] ferredoxin + 8 H+ <=> Enzyme N6-(dihydrolipoyl)lysine + [Fe-S] cluster scaffold protein + 2 Hydrogen sulfide + 4 Fe2+ + 2 L-Methionine + 2 5'-Deoxyadenosine + 2 Oxidized [2Fe-2S] ferredoxin (R12423, EC 2.8.1.8). Catalysed by lipoyl synthase: lipA (BS1330_I1120).
(3) From the substrate of step 1: Octanoyl-[acp] => [Glycine cleavage system H]-N6-octanoyl-L-lysine. Octanoyl-[acp] + Glycine cleavage system H <=> [Glycine cleavage system H]-N6-octanoyl-L-lysine + Acyl-carrier protein (R12428, EC 2.3.1.181). Catalysed by lipoyl(octanoyl) transferase: lipB.
(4) [Glycine cleavage system H]-N6-octanoyl-L-lysine => Dihydrolipoylprotein. [Glycine cleavage system H]-N6-octanoyl-L-lysine + [Fe-S] cluster scaffold protein carrying a [4Fe-4S]2+ cluster + 2 S-Adenosyl-L-methionine + 2 Reduced [2Fe-2S] ferredoxin + 8 H+ <=> Dihydrolipoylprotein + [Fe-S] cluster scaffold protein + 2 Hydrogen sulfide + 4 Fe2+ + 2 L-Methionine + 2 5'-Deoxyadenosine + 2 Oxidized [2Fe-2S] ferredoxin (R12424, EC 2.8.1.8). Catalysed by lipoyl synthase: lipA.

[Glutathione biosynthesis, glutamate => glutathione (module M00118, complete in this genome)]
(1) L-Glutamate => gamma-L-Glutamyl-L-cysteine. ATP + L-Glutamate + L-Cysteine <=> ADP + Orthophosphate + gamma-L-Glutamyl-L-cysteine (R00894, EC 6.3.2.2). Catalysed by glutamate---cysteine ligase: BS1330_II0756.
(2) gamma-L-Glutamyl-L-cysteine => Glutathione. ATP + gamma-L-Glutamyl-L-cysteine + Glycine <=> ADP + Orthophosphate + Glutathione (R00497, EC 6.3.2.3). Catalysed by glutathione synthase: gshb (BS1330_I2125).

[Cobalamin biosynthesis, anaerobic, uroporphyrinogen III => sirohydrochlorin => cobyrinate a,c-diamide (module M00924, partly present)]
(1) Uroporphyrinogen III => Precorrin 2. 2 S-Adenosyl-L-methionine + Uroporphyrinogen III <=> 2 S-Adenosyl-L-homocysteine + Precorrin 2 (R03194, EC 2.1.1.107). Catalysed by uroporphyrin-III C-methyltransferase / precorrin-2 dehydrogenase / sirohydrochlorin ferrochelatase: cysG (BS1330_I0179); uroporphyrin-III C-methyltransferase: cobA (BS1330_I1293).
(2) Precorrin 2 => Sirohydrochlorin. Precorrin 2 + NAD+ <=> Sirohydrochlorin + NADH + H+ (R03947, EC 1.3.1.76). Catalysed by uroporphyrin-III C-methyltransferase / precorrin-2 dehydrogenase / sirohydrochlorin ferrochelatase: cysG.
(3) Sirohydrochlorin => Cobalt-sirohydrochlorin. Reaction R05807. No gene is listed for this step.
(4) Cobalt-sirohydrochlorin => Cobalt-factor III. Cobalt-sirohydrochlorin + S-Adenosyl-L-methionine <=> Cobalt-factor III + S-Adenosyl-L-homocysteine (R05808, EC 2.1.1.151). Catalysed by precorrin-2/cobalt-factor-2 C20-methyltransferase: cobI (BS1330_I1284).
(5) Cobalt-factor III => Cobalt-precorrin 4. S-Adenosyl-L-methionine + Cobalt-factor III + Reduced acceptor <=> S-Adenosyl-L-homocysteine + Cobalt-precorrin 4 + Acceptor (R11580, EC 2.1.1.272). Catalysed by precorrin-3B C17-methyltransferase / cobalt-factor III methyltransferase: BS1330_I1297; cobalt-precorrin 5A hydrolase / cobalt-factor III methyltransferase / precorrin-3B C17-methyltransferase: BS1330_I1285.
(6) Cobalt-precorrin 4 => Cobalt-precorrin 5A. Cobalt-precorrin 4 + S-Adenosyl-L-methionine <=> Cobalt-precorrin 5A + S-Adenosyl-L-homocysteine (R05810, EC 2.1.1.271). Catalysed by precorrin-4/cobalt-precorrin-4 C11-methyltransferase: cobM (BS1330_I1296).
(7) Cobalt-precorrin 5A => Cobalt-precorrin 5B. Cobalt-precorrin 5A + H2O <=> Cobalt-precorrin 5B + Acetaldehyde (R07772, EC 3.7.1.12). Catalysed by cobalt-precorrin 5A hydrolase / cobalt-factor III methyltransferase / precorrin-3B C17-methyltransferase: BS1330_I1285.
(8) Cobalt-precorrin 5B => Cobalt-precorrin 6. Cobalt-precorrin 5B + S-Adenosyl-L-methionine <=> Cobalt-precorrin 6 + S-Adenosyl-L-homocysteine (R07773, EC 2.1.1.195). Catalysed by cobalt-precorrin-5B (C1)-methyltransferase: cbiD (BS1330_I1294).
(9) Cobalt-precorrin 6 => Cobalt-dihydro-precorrin 6. Cobalt-precorrin 6 + NADH + H+ <=> Cobalt-dihydro-precorrin 6 + NAD+ (R05812, EC 1.3.1.106). Catalysed by precorrin-6A/cobalt-precorrin-6A reductase: cobK (BS1330_I1295).
(10) Cobalt-dihydro-precorrin 6 => Cobalt-precorrin 7. Cobalt-dihydro-precorrin 6 + S-Adenosyl-L-methionine <=> Cobalt-precorrin 7 + S-Adenosyl-L-homocysteine + CO2 (R07774, EC 2.1.1.196). Catalysed by precorrin-6B C5,15-methyltransferase / cobalt-precorrin-6B C5,C15-methyltransferase: cobL (BS1330_I1281).
(11) Cobalt-precorrin 7 => Cobalt-precorrin 8. Cobalt-precorrin 7 + S-Adenosyl-L-methionine <=> Cobalt-precorrin 8 + S-Adenosyl-L-homocysteine (R07775, EC 2.1.1.289). Catalysed by precorrin-6B C5,15-methyltransferase / cobalt-precorrin-6B C5,C15-methyltransferase: cobL.
(12) Cobalt-precorrin 8 <=> Cobyrinate (R05814, EC 5.4.99.60). Catalysed by precorrin-8X/cobalt-precorrin-8 methylmutase: cobH (BS1330_I1283).
(13) Cobyrinate => Cob(II)yrinate a,c diamide. Cobyrinate + 2 L-Glutamine + 2 ATP + 2 H2O <=> Cob(II)yrinate a,c diamide + 2 L-Glutamate + 2 ADP + 2 Orthophosphate (R05815, EC 6.3.5.11). Catalysed by cobyrinic acid a,c-diamide synthase: cobB (BS1330_I1292).

[Heme biosynthesis, plants and bacteria, glutamate => heme (module M00121, partly present)]
(1) L-Glutamate => L-Glutamyl-tRNA(Glu). tRNA(Glu) + L-Glutamate + ATP <=> L-Glutamyl-tRNA(Glu) + Diphosphate + AMP (R05578, EC 6.1.1.17). Catalysed by glutamyl-tRNA synthetase: gltX (BS1330_I1012), gltX (BS1330_I1143).
(2) L-Glutamyl-tRNA(Glu) => (S)-4-Amino-5-oxopentanoate. Reaction R04109. No gene is listed for this step.
(3) (S)-4-Amino-5-oxopentanoate => 5-Aminolevulinate. 5-Aminolevulinate <=> (S)-4-Amino-5-oxopentanoate (R02272, EC 5.4.3.8). Catalysed by glutamate-1-semialdehyde 2,1-aminomutase: BS1330_II0430, BS1330_II1100.
(4) 5-Aminolevulinate => Porphobilinogen. 2 5-Aminolevulinate <=> Porphobilinogen + 2 H2O (R00036, EC 4.2.1.24). Catalysed by porphobilinogen synthase: hemB (BS1330_I0753).
(5) Porphobilinogen => Hydroxymethylbilane. 4 Porphobilinogen + H2O <=> Hydroxymethylbilane + 4 Ammonia (R00084, EC 2.5.1.61). Catalysed by hydroxymethylbilane synthase: hemC (BS1330_I1881).
(6) Hydroxymethylbilane => Uroporphyrinogen III. Hydroxymethylbilane <=> Uroporphyrinogen III + H2O (R03165, EC 4.2.1.75). Catalysed by uroporphyrinogen-III synthase: hemD (BS1330_I1880).
(7) Uroporphyrinogen III => Coproporphyrinogen III. Uroporphyrinogen III <=> Coproporphyrinogen III + 4 CO2 (R03197, EC 4.1.1.37). Catalysed by uroporphyrinogen decarboxylase: hemE (BS1330_I2060).
(8) Coproporphyrinogen III => Protoporphyrinogen IX. Coproporphyrinogen III + Oxygen <=> Protoporphyrinogen IX + 2 CO2 + 2 H2O (R03220, EC 1.3.3.3). Catalysed by coproporphyrinogen III oxidase: hemF (BS1330_I1544). Alternatively: Coproporphyrinogen III + 2 S-Adenosyl-L-methionine <=> Protoporphyrinogen IX + 2 CO2 + 2 L-Methionine + 2 5'-Deoxyadenosine (R06895, EC 1.3.98.3). Catalysed by oxygen-independent coproporphyrinogen III oxidase: hemN-1 (BS1330_I0651), hemN-2 (BS1330_II1190).
(9) Protoporphyrinogen IX => Protoporphyrin. Protoporphyrinogen IX + 3 Acceptor <=> Protoporphyrin + 3 Reduced acceptor (R12605, EC 1.3.99.-). Catalysed by protoporphyrinogen IX oxidase: BS1330_I2059.
(10) Protoporphyrin => Heme. Protoporphyrin + Fe2+ <=> Heme + 2 H+ (R00310, EC 4.98.1.1). Catalysed by protoporphyrin/coproporphyrin ferrochelatase: hemH (BS1330_II0076).

[Cobalamin biosynthesis, aerobic, uroporphyrinogen III => precorrin 2 => cobyrinate a,c-diamide (module M00925, partly present)]
(1) Uroporphyrinogen III => Precorrin 2. Reaction R03194 (cysG, cobA), as in step 1 of module M00924.
(2) Precorrin 2 => Precorrin 3A. S-Adenosyl-L-methionine + Precorrin 2 <=> S-Adenosyl-L-homocysteine + Precorrin 3A + H+ (R03948, EC 2.1.1.130). Catalysed by precorrin-2/cobalt-factor-2 C20-methyltransferase: cobI.
(3) Precorrin 3A => Precorrin 3B. Precorrin 3A + Oxygen + NADH + H+ <=> Precorrin 3B + NAD+ + H2O (R05217, EC 1.14.13.83). Catalysed by precorrin-3B synthase: BS1330_I1282.
(4) Precorrin 3B => Precorrin 4. S-Adenosyl-L-methionine + Precorrin 3B <=> S-Adenosyl-L-homocysteine + Precorrin 4 (R05180, EC 2.1.1.131). Catalysed by precorrin-3B C17-methyltransferase / cobalt-factor III methyltransferase: BS1330_I1297; cobalt-precorrin 5A hydrolase / cobalt-factor III methyltransferase / precorrin-3B C17-methyltransferase: BS1330_I1285.
(5) Precorrin 4 => Precorrin 5. S-Adenosyl-L-methionine + Precorrin 4 <=> S-Adenosyl-L-homocysteine + Precorrin 5 (R05181, EC 2.1.1.133). Catalysed by precorrin-4/cobalt-precorrin-4 C11-methyltransferase: cobM.
(6) Precorrin 5 => Precorrin 6X. Reaction R05219. No gene is listed for this step.
(7) Precorrin 6X => Precorrin 6Y. Precorrin 6Y + NADP+ <=> Precorrin 6X + NADPH + H+ (R05150, EC 1.3.1.54). Catalysed by precorrin-6A/cobalt-precorrin-6A reductase: cobK.
(8) Precorrin 6Y => Precorrin 8X. 2 S-Adenosyl-L-methionine + Precorrin 6Y <=> 2 S-Adenosyl-L-homocysteine + Precorrin 8X + CO2 (R05149, EC 2.1.1.132). Catalysed by precorrin-6B C5,15-methyltransferase / cobalt-precorrin-6B C5,C15-methyltransferase: cobL.
(9) Precorrin 8X <=> Hydrogenobyrinate (R05177, EC 5.4.99.61). Catalysed by precorrin-8X/cobalt-precorrin-8 methylmutase: cobH.
(10) Hydrogenobyrinate => Hydrogenobyrinate a,c diamide. Hydrogenobyrinate + 2 L-Glutamine + 2 ATP + 2 H2O <=> Hydrogenobyrinate a,c diamide + 2 Orthophosphate + 2 L-Glutamate + 2 ADP (R05224, EC 6.3.5.9). Catalysed by cobyrinic acid a,c-diamide synthase: cobB.
(11) Hydrogenobyrinate a,c diamide => Cob(II)yrinate a,c diamide. Hydrogenobyrinate a,c diamide + Cobalt ion + ATP + H2O <=> Cob(II)yrinate a,c diamide + Orthophosphate + ADP + H+ (R05227, EC 6.6.1.2). Catalysed by cobaltochelatase CobN: cobN (BS1330_I1302); cobaltochelatase CobS: BS1330_I2016; cobaltochelatase CobT: BS1330_I2015.

[Cobalamin biosynthesis, cobyrinate a,c-diamide => cobalamin (module M00122, partly present)]
(1) Cob(II)yrinate a,c diamide => Adenosyl cobyrinate a,c diamide. 2 ATP + 2 Cob(II)yrinate a,c diamide + [Reduced NADPH---hemoprotein reductase] <=> 2 Triphosphate + 2 Adenosyl cobyrinate a,c diamide + [Oxidized NADPH---hemoprotein reductase] (R12184, EC 2.5.1.17). Catalysed by cob(I)alamin adenosyltransferase: BS1330_I1969; cob(I)alamin adenosyltransferase: cobO (BS1330_I1301).
(2) Adenosyl cobyrinate a,c diamide => Adenosyl cobyrinate hexaamide. Adenosyl cobyrinate a,c diamide + 4 L-Glutamine + 4 ATP + 4 H2O <=> Adenosyl cobyrinate hexaamide + 4 L-Glutamate + 4 Orthophosphate + 4 ADP (R05225, EC 6.3.5.10). Catalysed by adenosylcobyric acid synthase: cobQ (BS1330_I1307).
(3) Adenosyl cobyrinate hexaamide => Adenosyl cobinamide. ATP + Adenosyl cobyrinate hexaamide + (R)-1-Aminopropan-2-ol <=> ADP + Orthophosphate + Adenosyl cobinamide (R07302, EC 6.3.1.10). Catalysed by cobalamin biosynthesis protein CobC: cobC (BS1330_I1291); adenosylcobinamide-phosphate synthase: cobD (BS1330_I1290).
(4) Adenosyl cobinamide => Adenosyl cobinamide phosphate. Adenosyl cobinamide + ATP <=> Adenosyl cobinamide phosphate + ADP (R05221, EC 2.7.1.156). Catalysed by adenosylcobinamide kinase / adenosylcobinamide-phosphate guanylyltransferase: cobU (BS1330_I1304). Alternatively: Adenosyl cobinamide + GTP <=> Adenosyl cobinamide phosphate + GDP (R06558, EC 2.7.1.156). Catalysed by adenosylcobinamide kinase / adenosylcobinamide-phosphate guanylyltransferase: cobU.
* Alternative to steps 3-4: Adenosyl cobyrinate hexaamide => Adenosyl cobinamide phosphate. Adenosyl cobyrinate hexaamide + D-1-Aminopropan-2-ol O-phosphate + ATP <=> Adenosyl cobinamide phosphate + ADP + Orthophosphate (R06529, EC 6.3.1.10). Catalysed by cobalamin biosynthesis protein CobC: cobC; adenosylcobinamide-phosphate synthase: cobD.
(5) Adenosyl cobinamide phosphate => Adenosine-GDP-cobinamide. Adenosyl cobinamide phosphate + GTP <=> Adenosine-GDP-cobinamide + Diphosphate (R05222, EC 2.7.7.62). Catalysed by adenosylcobinamide kinase / adenosylcobinamide-phosphate guanylyltransferase: cobU.
(6) New starting compound: Dimethylbenzimidazole => N1-(5-Phospho-alpha-D-ribosyl)-5,6-dimethylbenzimidazole. Nicotinate D-ribonucleotide + Dimethylbenzimidazole <=> Nicotinate + N1-(5-Phospho-alpha-D-ribosyl)-5,6-dimethylbenzimidazole + H+ (R04148, EC 2.4.2.21). Catalysed by nicotinate-nucleotide--dimethylbenzimidazole phosphoribosyltransferase: cobT (BS1330_I0863).
(7) N1-(5-Phospho-alpha-D-ribosyl)-5,6-dimethylbenzimidazole => alpha-Ribazole. Reaction R04594. No gene is listed for this step.
(8) Adenosine-GDP-cobinamide + alpha-Ribazole => Cobamide coenzyme. Cobamide coenzyme + GMP <=> Adenosine-GDP-cobinamide + alpha-Ribazole (R05223, EC 2.7.8.26). Catalysed by adenosylcobinamide-GDP ribazoletransferase: cobS (BS1330_I0862).

[Riboflavin biosynthesis, plants and bacteria, GTP => riboflavin/FMN/FAD (module M00125, partly present)]
(1) GTP => 2,5-Diamino-6-(5-phospho-D-ribosylamino)pyrimidin-4(3H)-one. GTP + 4 H2O <=> Formate + 2,5-Diamino-6-(5-phospho-D-ribosylamino)pyrimidin-4(3H)-one + 2 Orthophosphate (R00425, EC 3.5.4.25). Catalysed by 3,4-dihydroxy 2-butanone 4-phosphate synthase / GTP cyclohydrolase II: ribAB (BS1330_I0430).
(2) 2,5-Diamino-6-(5-phospho-D-ribosylamino)pyrimidin-4(3H)-one => 5-Amino-6-(5'-phosphoribosylamino)uracil. 2,5-Diamino-6-(5-phospho-D-ribosylamino)pyrimidin-4(3H)-one + H2O <=> 5-Amino-6-(5'-phosphoribosylamino)uracil + Ammonia (R03459, EC 3.5.4.26). Catalysed by diaminohydroxyphosphoribosylaminopyrimidine deaminase / 5-amino-6-(5-phosphoribosylamino)uracil reductase: ribD (BS1330_I0763).
(3) 5-Amino-6-(5'-phosphoribosylamino)uracil => 5-Amino-6-(5'-phospho-D-ribitylamino)uracil. 5-Amino-6-(5'-phospho-D-ribitylamino)uracil + NADP+ <=> 5-Amino-6-(5'-phosphoribosylamino)uracil + NADPH + H+ (R03458, EC 1.1.1.193). Catalysed by diaminohydroxyphosphoribosylaminopyrimidine deaminase / 5-amino-6-(5-phosphoribosylamino)uracil reductase: ribD.
